One subsystem of YL2 (AGStecher/OMM12-Resource), a genome-scale metabolic model of Bifidobacterium animalis: 32 reactions and 2 genes.

1. Butyryl-[acyl-carrier protein]:malonyl-CoA C-acyltransferase(decarboxylating, oxoacyl- and enoyl-reducing), EC 2.3.1.86
   H+ + NADH + But-2-enoyl-[acyl-carrier protein] → NAD + Butyryl-ACP  (cytosol)
   Genes: QQQ90614_1
   KEGG R04429; MetaNetX MNXR108883

2. butyryl-[acyl-carrier protein]:malonyl-[acyl-carrier-protein] C-acyltransferase (decarboxylating), EC 2.3.1.86
   H+ + Butyryl-ACP + Malonyl-acyl-carrierprotein- → CO2 + 3-Oxohexanoyl-[acp] + ACP  (cytosol)
   Genes: QQQ90614_1
   KEGG R04952; MetaNetX MNXR109245

3. (3R)-3-Hydroxyhexanoyl-[acyl-carrier-protein]:NADP+ oxidoreductase, EC 2.3.1.86
   NADP + D-3-Hydroxyhexanoyl-[acp] ⇌ H+ + NADPH + 3-Oxohexanoyl-[acp]  (cytosol)
   Genes: QQQ90614_1
   KEGG R04953; MetaNetX MNXR94952

4. Dodecanoyl-[acyl-carrier protein]:malonyl-CoA C-acyltransferase(decarboxylating, oxoacyl- and enoyl-reducing), EC 2.3.1.86
   H+ + NADH + (2E)-Dodecenoyl-[acp] → NAD + Dodecanoyl-ACP  (cytosol)
   Genes: QQQ90614_1
   KEGG R04724; MetaNetX MNXR109080

5. dodecanoyl-[acyl-carrier-protein]:malonyl-[acyl-carrier-protein] C-acyltransferase (decarboxylating), EC 2.3.1.86
   H+ + Dodecanoyl-ACP + Malonyl-acyl-carrierprotein- → CO2 + 3-oxotetradecanoyl-acp + ACP  (cytosol)
   Genes: QQQ90614_1
   KEGG R04726; MetaNetX MNXR109082

6. (3R)-3-Hydroxytetradecanoyl-[acyl-carrier-protein]:NADP+ oxidoreductase, EC 2.3.1.86
   NADP + HMA ⇌ H+ + NADPH + 3-oxotetradecanoyl-acp  (cytosol)
   Genes: QQQ90614_1
   KEGG R04566; MetaNetX MNXR94944

7. Dodecanoyl-[acyl-carrier-protein] hydrolase, EC 3.1.2.21
   H2O + Dodecanoyl-ACP → H+ + ACP + ddca  (cytosol)
   Genes: QQQ90002_1
   KEGG R04014; MetaNetX MNXR108591

8. (3R)-3-Hydroxybutanoyl-[acyl-carrier-protein] hydro-lyase, EC 2.3.1.86
   D-3-Hydroxyhexanoyl-[acp] ⇌ H2O + (2E)-Hexenoyl-[acp]  (cytosol)
   Genes: QQQ90614_1
   KEGG R04954; MetaNetX MNXR94887

9. Hexanoyl-[acyl-carrier protein]:malonyl-CoA C-acyltransferase(decarboxylating, oxoacyl- and enoyl-reducing), EC 2.3.1.86
   H+ + NADH + (2E)-Hexenoyl-[acp] → NAD + Hexanoyl-ACP  (cytosol)
   Genes: QQQ90614_1
   KEGG R04955; MetaNetX MNXR109246

10. hexanoyl-[acyl-carrier protein]:malonyl-[acyl-carrier-protein] C-acyltransferase (decarboxylating), EC 2.3.1.86
   H+ + Hexanoyl-ACP + Malonyl-acyl-carrierprotein- → CO2 + 3-oxooctanoyl-acp + ACP  (cytosol)
   Genes: QQQ90614_1
   KEGG R04957; MetaNetX MNXR109248

11. (3R)-3-Hydroxyoctanoyl-[acyl-carrier-protein]:NADP+ oxidoreductase, EC 2.3.1.86
   NADP + (R)-3-Hydroxyoctanoyl-[acyl-carrier protein] ⇌ H+ + NADPH + 3-oxooctanoyl-acp  (cytosol)
   Genes: QQQ90614_1
   KEGG R04536; MetaNetX MNXR94953

12. (3R)-3-Hydroxypalmitoyl-[acyl-carrier-protein] hydro-lyase, EC 2.3.1.86
   R-3-hydroxypalmitoyl-acyl-carrierprotein- ⇌ H2O + (2E)-Hexadecenoyl-[acp]  (cytosol)
   Genes: QQQ90614_1
   KEGG R04544; MetaNetX MNXR94881

13. Hexadecanoyl-[acyl-carrier protein]:malonyl-CoA C-acyltransferase(decarboxylating, oxoacyl- and enoyl-reducing), EC 2.3.1.86
   H+ + NADH + (2E)-Hexadecenoyl-[acp] → NAD + hexadecanoyl-acp  (cytosol)
   Genes: QQQ90614_1
   KEGG R04969; MetaNetX MNXR109258

14. (3R)-3-Hydroxybutanoyl-[acyl-carrier-protein] hydro-lyase, EC 2.3.1.86
   (R)-3-Hydroxyoctanoyl-[acyl-carrier protein] → H2O + (2E)-Octenoyl-[acp]  (cytosol)
   Genes: QQQ90614_1
   KEGG R04537; MetaNetX MNXR94888

15. Octanoyl-[acyl-carrier protein]:malonyl-CoA C-acyltransferase(decarboxylating, oxoacyl- and enoyl-reducing), EC 2.3.1.86
   H+ + NADH + (2E)-Octenoyl-[acp] → NAD + Octanoyl-ACP  (cytosol)
   Genes: QQQ90614_1
   KEGG R04958; MetaNetX MNXR109249

16. Octanoyl-[acyl-carrier protein]:malonyl-[acyl-carrier-protein] C-acyltransferase (decarboxylating), EC 2.3.1.86
   H+ + Octanoyl-ACP + Malonyl-acyl-carrierprotein- → CO2 + 3-oxodecanoyl-acp + ACP  (cytosol)
   Genes: QQQ90614_1
   KEGG R04960; MetaNetX MNXR109251

17. (3R)-3-Hydroxydecanoyl-[acyl-carrier-protein]:NADP+ oxidoreductase, EC 2.3.1.86
   H+ + NADPH + 3-oxodecanoyl-acp → NADP + (R)-3-Hydroxydecanoyl-[acyl-carrier protein]  (cytosol)
   Genes: QQQ90614_1
   KEGG R04534; MetaNetX MNXR94941

18. (3R)-3-Hydroxybutanoyl-[acyl-carrier-protein] hydro-lyase, EC 2.3.1.86
   (R)-3-Hydroxydecanoyl-[acyl-carrier protein] ⇌ H2O + (2E)-Decenoyl-[acp]  (cytosol)
   Genes: QQQ90614_1
   KEGG R04535; MetaNetX MNXR94876

19. Decanoyl-[acyl-carrier protein]:malonyl-CoA C-acyltransferase(decarboxylating, oxoacyl- and enoyl-reducing), EC 2.3.1.86
   H+ + NADH + (2E)-Decenoyl-[acp] → NAD + Decanoyl-ACP  (cytosol)
   Genes: QQQ90614_1
   KEGG R04961; MetaNetX MNXR109252

20. Decanoyl-[acyl-carrier protein]:malonyl-[acyl-carrier-protein] C-acyltransferase (decarboxylating), EC 2.3.1.86
   H+ + Decanoyl-ACP + Malonyl-acyl-carrierprotein- → CO2 + 3-oxododecanoyl-acp + ACP  (cytosol)
   Genes: QQQ90614_1
   KEGG R04963; MetaNetX MNXR109254

21. (3R)-3-Hydroxydodecanoyl-[acyl-carrier-protein]:NADP+ oxidoreductase, EC 2.3.1.86
   NADP + D-3-Hydroxydodecanoyl-[acp] ⇌ H+ + NADPH + 3-oxododecanoyl-acp  (cytosol)
   Genes: QQQ90614_1
   KEGG R04964; MetaNetX MNXR94942

22. fatty-acyl-ACP hydrolase, EC 3.1.2.14
   H2O + Decanoyl-ACP → H+ + ACP + Decanoate  (cytosol)
   KEGG R08158; MetaNetX MNXR111735

23. fatty-acyl-ACP hydrolase, EC 3.1.2.14
   H2O + Octanoyl-ACP → H+ + ACP + octanoate  (cytosol)
   KEGG R08157; MetaNetX MNXR111734

24. (3R)-3-Hydroxypalmitoyl-[acyl-carrier-protein] hydro-lyase, EC 2.3.1.86
   HMA ⇌ H2O + (2E)-Tetradecenoyl-[acp]  (cytosol)
   Genes: QQQ90614_1
   KEGG R04568; MetaNetX MNXR94879

25. Tetradecanoyl-[acyl-carrier protein]:malonyl-CoA C-acyltransferase(decarboxylating, oxoacyl- and enoyl-reducing), EC 2.3.1.86
   H+ + NADH + (2E)-Tetradecenoyl-[acp] → NAD + Myristoyl-ACP  (cytosol)
   Genes: QQQ90614_1
   KEGG R04966; MetaNetX MNXR109255

26. Tetradecanoyl-[acyl-carrier protein]:malonyl-[acyl-carrier-protein] C-acyltransferase (decarboxylating), EC 2.3.1.86
   H+ + Myristoyl-ACP + Malonyl-acyl-carrierprotein- → CO2 + 3-oxohexadecanoyl-acp + ACP  (cytosol)
   Genes: QQQ90614_1
   KEGG R04968; MetaNetX MNXR109257

27. (3R)-3-Hydroxypalmitoyl-[acyl-carrier-protein]:NADP+ oxidoreductase, EC 2.3.1.86
   NADP + R-3-hydroxypalmitoyl-acyl-carrierprotein- ⇌ H+ + NADPH + 3-oxohexadecanoyl-acp  (cytosol)
   Genes: QQQ90614_1
   KEGG R04543; MetaNetX MNXR94946

28. fatty-acyl-ACP hydrolase, EC 3.1.2.14
   H2O + Myristoyl-ACP → H+ + ACP + Myristic acid  (cytosol)
   KEGG R08159; MetaNetX MNXR111736

29. (3R)-3-Hydroxybutanoyl-[acyl-carrier protein]:NADP+ oxidoreductase, EC 2.3.1.86
   NADP + (R)-3-Hydroxybutanoyl-[acyl-carrier protein] ⇌ H+ + NADPH + Acetoacetyl-ACP  (cytosol)
   Genes: QQQ90614_1
   KEGG R04533; MetaNetX MNXR94951

30. Acyl-[acyl-carrier-protein]:malonyl-[acyl-carrier-protein] C-acyltransferase (decarboxylating), EC 2.3.1.86
   H+ + Malonyl-acyl-carrierprotein- + Acetyl-ACP → CO2 + Acetoacetyl-ACP + ACP  (cytosol)
   Genes: QQQ90614_1
   KEGG R04355; MetaNetX MNXR100912

31. fatty-acyl-ACP hydrolase, EC 3.1.2.14
   H2O + Octadecanoyl-ACP → H+ + ACP + ocdca  (cytosol)

32. RXN-9548, EC 3.1.2.14
   H2O + Stearoyl-[acyl-carrier protein] → H+ + ACP + ocdca  (cytosol)

Subsystem: cis-vaccenate biosynthesis